One subsystem of Path2Models BMID000000142801, a genome-scale metabolic model of Klebsiella pneumoniae KCTC 2242: 43 reactions and 20 genes.
The model assigns no subsystems; reactions are grouped by the KEGG pathway of their KEGG reaction, so a group may be only a fragment of its pathway. Arrows are two-way because the pipeline did not curate directions.

1. Hexadecanoyl-[acyl-carrier protein]:malonyl-CoA C-acyltransferase(decarboxylating, oxoacyl- and enoyl-reducing), EC 1.3.1.9, 2.3.1.86
   H(+) + NADH(2-) + trans-Hexadec-2-enoyl-[acp] <=> NAD(+) + palmitoyl-[acyl-carrier protein]  (intracellular)
   Genes: KPN2242_11680 or KPN2242_09550
   KEGG R04969

2. R07762, EC 2.3.1.179, 2.3.1.199, 2.3.1.41
   CO(2) + 3-Oxostearoyl-[acp] + holo-[acyl-carrier protein] <=> carboxyacetyl-[acyl-carrier protein] + palmitoyl-[acyl-carrier protein]  (intracellular)
   Genes: KPN2242_08530 or KPN2242_11765 or KPN2242_16660
   KEGG R07762

3. Hexadecanoyl-[acyl-carrier protein:malonyl-CoA C-acyltransferase(decarboxylating, oxoacyl- and enoyl-reducing and thioester-hydrolysing), EC 1.3.1.10, 2.3.1.85
   H(+) + trans-Hexadec-2-enoyl-[acp] + NADPH <=> NADP(+) + palmitoyl-[acyl-carrier protein]  (intracellular)
   Genes: KPN2242_09550 or KPN2242_11680
   KEGG R04970

4. R07763, EC 1.1.1.100
   H(+) + 3-Oxostearoyl-[acp] + NADPH <=> 3-Hydroxyoctadecanoyl-[acp] + NADP(+)  (intracellular)
   Genes: KPN2242_08520 or KPN2242_11380 or KPN2242_13090 or KPN2242_15230
   KEGG R07763

5. R07764, EC 4.2.1.134
   H2O + (2E)-Octadecenoyl-[acp] <=> 3-Hydroxyoctadecanoyl-[acp]  (intracellular)
   Genes: KPN2242_03415
   KEGG R07764

6. (3R)-3-Hydroxypalmitoyl-[acyl-carrier-protein]:NADP+ oxidoreductase, EC 1.1.1.100, 2.3.1.85, 2.3.1.86
   H(+) + 3-oxopalmitoyl-[acyl-carrier protein] + NADPH <=> (3R)-3-Hydroxypalmitoyl-[acyl-carrier protein] + NADP(+)  (intracellular)
   Genes: KPN2242_08520 or KPN2242_11380 or KPN2242_13090 or KPN2242_15230
   KEGG R04543

7. (3R)-3-Hydroxypalmitoyl-[acyl-carrier-protein] hydro-lyase, EC 2.3.1.85, 2.3.1.86, 4.2.1.59, 4.2.1.61
   H2O + trans-Hexadec-2-enoyl-[acp] <=> (3R)-3-Hydroxypalmitoyl-[acyl-carrier protein]  (intracellular)
   Genes: KPN2242_03415 or KPN2242_07965
   KEGG R04544

8. (3R)-3-Hydroxytetradecanoyl-[acyl-carrier-protein]:NADP+ oxidoreductase, EC 1.1.1.100, 2.3.1.85, 2.3.1.86
   H(+) + 3-Oxotetradecanoyl-[acp] + NADPH <=> (3R)-3-Hydroxytetradecanoyl-[acyl-carrier protein] + NADP(+)  (intracellular)
   Genes: KPN2242_08520 or KPN2242_11380 or KPN2242_13090 or KPN2242_15230
   KEGG R04566

9. (3R)-3-Hydroxypalmitoyl-[acyl-carrier-protein] hydro-lyase, EC 2.3.1.85, 2.3.1.86, 4.2.1.59, 4.2.1.61
   H2O + trans-Tetradec-2-enoyl-[acp] <=> (3R)-3-Hydroxytetradecanoyl-[acyl-carrier protein]  (intracellular)
   Genes: KPN2242_03415 or KPN2242_07965
   KEGG R04568

10. (3R)-3-Hydroxydodecanoyl-[acyl-carrier-protein]:NADP+ oxidoreductase, EC 1.1.1.100, 2.3.1.85, 2.3.1.86
   H(+) + 3-Oxododecanoyl-[acp] + NADPH <=> (R)-3-Hydroxydodecanoyl-[acp] + NADP(+)  (intracellular)
   Genes: KPN2242_08520 or KPN2242_11380 or KPN2242_13090 or KPN2242_15230
   KEGG R04964

11. (3R)-3-Hydroxybutanoyl-[acyl-carrier-protein] hydro-lyase, EC 2.3.1.85, 2.3.1.86, 4.2.1.58, 4.2.1.59, 4.2.1.60, 4.2.1.61
   H2O + trans-Dodec-2-enoyl-[acp] <=> (R)-3-Hydroxydodecanoyl-[acp]  (intracellular)
   Genes: KPN2242_03415 or KPN2242_07965
   KEGG R04965

12. (3R)-3-Hydroxydecanoyl-[acyl-carrier-protein]:NADP+ oxidoreductase, EC 1.1.1.100, 2.3.1.85, 2.3.1.86
   H(+) + 3-Oxodecanoyl-[acp] + NADPH <=> (3R)-3-Hydroxydecanoyl-[acyl-carrier protein] + NADP(+)  (intracellular)
   Genes: KPN2242_08520 or KPN2242_11380 or KPN2242_13090 or KPN2242_15230
   KEGG R04534

13. (3R)-3-Hydroxybutanoyl-[acyl-carrier-protein] hydro-lyase, EC 2.3.1.85, 2.3.1.86, 4.2.1.58, 4.2.1.59, 4.2.1.60, 4.2.1.61
   H2O + trans-Dec-2-enoyl-[acp] <=> (3R)-3-Hydroxydecanoyl-[acyl-carrier protein]  (intracellular)
   Genes: KPN2242_03415 or KPN2242_07965
   KEGG R04535

14. (3R)-3-Hydroxyoctanoyl-[acyl-carrier-protein]:NADP+ oxidoreductase, EC 1.1.1.100, 2.3.1.85, 2.3.1.86
   H(+) + 3-Oxooctanoyl-[acp] + NADPH <=> (3R)-3-Hydroxyoctanoyl-[acyl-carrier protein] + NADP(+)  (intracellular)
   Genes: KPN2242_08520 or KPN2242_11380 or KPN2242_13090 or KPN2242_15230
   KEGG R04536

15. (3R)-3-Hydroxybutanoyl-[acyl-carrier-protein] hydro-lyase, EC 2.3.1.85, 2.3.1.86, 4.2.1.58, 4.2.1.59, 4.2.1.61
   H2O + trans-Oct-2-enoyl-[acp] <=> (3R)-3-Hydroxyoctanoyl-[acyl-carrier protein]  (intracellular)
   Genes: KPN2242_03415 or KPN2242_07965
   KEGG R04537

16. (3R)-3-Hydroxyhexanoyl-[acyl-carrier-protein]:NADP+ oxidoreductase, EC 1.1.1.100, 2.3.1.85, 2.3.1.86
   H(+) + 3-Oxohexanoyl-[acp] + NADPH <=> (R)-3-Hydroxyhexanoyl-[acp] + NADP(+)  (intracellular)
   Genes: KPN2242_08520 or KPN2242_11380 or KPN2242_13090 or KPN2242_15230
   KEGG R04953

17. (3R)-3-Hydroxybutanoyl-[acyl-carrier-protein] hydro-lyase, EC 2.3.1.85, 2.3.1.86, 4.2.1.58, 4.2.1.59
   H2O + trans-Hex-2-enoyl-[acp] <=> (R)-3-Hydroxyhexanoyl-[acp]  (intracellular)
   Genes: KPN2242_03415 or KPN2242_07965
   KEGG R04954

18. (3R)-3-Hydroxybutanoyl-[acyl-carrier protein]:NADP+ oxidoreductase, EC 1.1.1.100, 2.3.1.85, 2.3.1.86
   H(+) + acetoacetyl-[acyl-carrier protein] + NADPH <=> NADP(+) + (3R)-3-Hydroxybutanoyl-[acyl-carrier protein]  (intracellular)
   Genes: KPN2242_08520 or KPN2242_11380 or KPN2242_13090 or KPN2242_15230
   KEGG R04533

19. (3R)-3-Hydroxybutanoyl-[acyl-carrier-protein] hydro-lyase, EC 4.2.1.58, 4.2.1.59
   H2O + But-2-enoyl-[acyl-carrier protein] <=> (3R)-3-Hydroxybutanoyl-[acyl-carrier protein]  (intracellular)
   Genes: KPN2242_03415 or KPN2242_07965
   KEGG R04428

20. Tetradecanoyl-[acyl-carrier protein]:malonyl-CoA C-acyltransferase(decarboxylating, oxoacyl- and enoyl-reducing and thioester-hydrolysing), EC 1.3.1.10, 2.3.1.85
   H(+) + trans-Tetradec-2-enoyl-[acp] + NADPH <=> NADP(+) + myristoyl-[acyl-carrier protein]  (intracellular)
   Genes: KPN2242_09550 or KPN2242_11680
   KEGG R04967

21. Tetradecanoyl-[acyl-carrier protein]:malonyl-CoA C-acyltransferase(decarboxylating, oxoacyl- and enoyl-reducing), EC 1.3.1.9, 2.3.1.86
   H(+) + NADH(2-) + trans-Tetradec-2-enoyl-[acp] <=> myristoyl-[acyl-carrier protein] + NAD(+)  (intracellular)
   Genes: KPN2242_11680 or KPN2242_09550
   KEGG R04966

22. Tetradecanoyl-[acyl-carrier protein]:malonyl-[acyl-carrier-protein] C-acyltransferase (decarboxylating), EC 2.3.1.179, 2.3.1.180, 2.3.1.41, 2.3.1.85, 2.3.1.86
   CO(2) + 3-oxopalmitoyl-[acyl-carrier protein] + holo-[acyl-carrier protein] <=> carboxyacetyl-[acyl-carrier protein] + myristoyl-[acyl-carrier protein]  (intracellular)
   Genes: KPN2242_08530 or KPN2242_11765 or KPN2242_16660
   KEGG R04968

23. Acyl-[acyl-carrier-protein]:malonyl-[acyl-carrier-protein] C-acyltransferase (decarboxylating), EC 2.3.1.179, 2.3.1.180, 2.3.1.41, 2.3.1.85, 2.3.1.86
   acetyl-[acyl-carrier protein] + carboxyacetyl-[acyl-carrier protein] <=> acetoacetyl-[acyl-carrier protein] + CO(2) + holo-[acyl-carrier protein]  (intracellular)
   Genes: KPN2242_08510 or KPN2242_16660 or KPN2242_08530 or KPN2242_11765
   KEGG R04355

24. acetyl-CoA:[acyl-carrier-protein] S-acetyltransferase, EC 2.3.1.179, 2.3.1.180, 2.3.1.38, 2.3.1.41, 2.3.1.85, 2.3.1.86
   CoA + acetyl-[acyl-carrier protein] <=> acetyl-CoA(4-) + holo-[acyl-carrier protein]  (intracellular)
   Genes: KPN2242_08510
   KEGG R01624

25. dodecanoyl-[acyl-carrier-protein]:malonyl-[acyl-carrier-protein] C-acyltransferase (decarboxylating), EC 2.3.1.179, 2.3.1.180, 2.3.1.41, 2.3.1.85, 2.3.1.86
   CO(2) + 3-Oxotetradecanoyl-[acp] + holo-[acyl-carrier protein] <=> carboxyacetyl-[acyl-carrier protein] + a dodecanoyl-[acp]  (intracellular)
   Genes: KPN2242_08530 or KPN2242_11765 or KPN2242_16660
   KEGG R04726

26. Dodecanoyl-[acyl-carrier protein]:malonyl-CoA C-acyltransferase(decarboxylating, oxoacyl- and enoyl-reducing), EC 1.3.1.9, 2.3.1.86
   H(+) + NADH(2-) + trans-Dodec-2-enoyl-[acp] <=> a dodecanoyl-[acp] + NAD(+)  (intracellular)
   Genes: KPN2242_11680 or KPN2242_09550
   KEGG R04724

27. Dodecanoyl-[acyl-carrier protein]: malonyl-CoA C-acyltransferase(decarboxylating, oxoacyl- and enoyl-reducing and thioester-hydrolysing), EC 1.3.1.10, 2.3.1.85
   H(+) + trans-Dodec-2-enoyl-[acp] + NADPH <=> NADP(+) + a dodecanoyl-[acp]  (intracellular)
   Genes: KPN2242_09550 or KPN2242_11680
   KEGG R04725

28. Decanoyl-[acyl-carrier protein]:malonyl-CoA C-acyltransferase(decarboxylating, oxoacyl- and enoyl-reducing and thioester-hydrolysing), EC 1.3.1.10, 2.3.1.85
   H(+) + trans-Dec-2-enoyl-[acp] + NADPH <=> decanoyl-[acyl-carrier protein] + NADP(+)  (intracellular)
   Genes: KPN2242_09550 or KPN2242_11680
   KEGG R04962

29. Decanoyl-[acyl-carrier protein]:malonyl-CoA C-acyltransferase(decarboxylating, oxoacyl- and enoyl-reducing), EC 1.3.1.9, 2.3.1.86
   H(+) + NADH(2-) + trans-Dec-2-enoyl-[acp] <=> decanoyl-[acyl-carrier protein] + NAD(+)  (intracellular)
   Genes: KPN2242_11680 or KPN2242_09550
   KEGG R04961

30. Decanoyl-[acyl-carrier protein]:malonyl-[acyl-carrier-protein] C-acyltransferase (decarboxylating), EC 2.3.1.179, 2.3.1.180, 2.3.1.41, 2.3.1.85, 2.3.1.86
   CO(2) + 3-Oxododecanoyl-[acp] + holo-[acyl-carrier protein] <=> decanoyl-[acyl-carrier protein] + carboxyacetyl-[acyl-carrier protein]  (intracellular)
   Genes: KPN2242_08530 or KPN2242_11765 or KPN2242_16660
   KEGG R04963

31. Octanoyl-[acyl-carrier protein]:malonyl-[acyl-carrier-protein] C-acyltransferase (decarboxylating), EC 2.3.1.179, 2.3.1.180, 2.3.1.41, 2.3.1.85, 2.3.1.86
   CO(2) + 3-Oxodecanoyl-[acp] + holo-[acyl-carrier protein] <=> carboxyacetyl-[acyl-carrier protein] + octanoyl-[acyl-carrier protein]  (intracellular)
   Genes: KPN2242_08530 or KPN2242_11765 or KPN2242_16660
   KEGG R04960

32. hexanoyl-[acyl-carrier protein]:malonyl-[acyl-carrier-protein] C-acyltransferase (decarboxylating), EC 2.3.1.179, 2.3.1.180, 2.3.1.41, 2.3.1.85, 2.3.1.86
   CO(2) + 3-Oxooctanoyl-[acp] + holo-[acyl-carrier protein] <=> carboxyacetyl-[acyl-carrier protein] + Hexanoyl-[acp]  (intracellular)
   Genes: KPN2242_08530 or KPN2242_11765 or KPN2242_16660
   KEGG R04957

33. Hexanoyl-[acyl-carrier protein]:malonyl-CoA C-acyltransferase(decarboxylating, oxoacyl- and enoyl-reducing), EC 1.3.1.9, 2.3.1.86
   H(+) + NADH(2-) + trans-Hex-2-enoyl-[acp] <=> Hexanoyl-[acp] + NAD(+)  (intracellular)
   Genes: KPN2242_11680 or KPN2242_09550
   KEGG R04955

34. Hexanoyl-[acyl-carrier protein]:oxoacyl- and enoyl-reducing and thioester-hydrolysing), EC 1.3.1.10, 2.3.1.85
   H(+) + trans-Hex-2-enoyl-[acp] + NADPH <=> Hexanoyl-[acp] + NADP(+)  (intracellular)
   Genes: KPN2242_09550 or KPN2242_11680
   KEGG R04956

35. Octanoyl-[acyl-carrier protein]:malonyl-CoA C-acyltransferase(decarboxylating, oxoacyl- and enoyl-reducing and thioester-hydrolysing), EC 1.3.1.10, 2.3.1.85
   H(+) + trans-Oct-2-enoyl-[acp] + NADPH <=> NADP(+) + octanoyl-[acyl-carrier protein]  (intracellular)
   Genes: KPN2242_09550 or KPN2242_11680
   KEGG R04959

36. Butyryl-[acyl-carrier protein]:malonyl-CoA C-acyltransferase(decarboxylating, oxoacyl- and enoyl-reducing and thioester-hydrolysing), EC 1.3.1.10
   H(+) + But-2-enoyl-[acyl-carrier protein] + NADPH <=> Butyryl-[acp] + NADP(+)  (intracellular)
   Genes: KPN2242_09550 or KPN2242_11680
   KEGG R04430

37. Butyryl-[acyl-carrier protein]:malonyl-CoA C-acyltransferase(decarboxylating, oxoacyl- and enoyl-reducing), EC 1.3.1.9, 2.3.1.86
   H(+) + NADH(2-) + But-2-enoyl-[acyl-carrier protein] <=> Butyryl-[acp] + NAD(+)  (intracellular)
   Genes: KPN2242_11680 or KPN2242_09550
   KEGG R04429

38. butyryl-[acyl-carrier protein]:malonyl-[acyl-carrier-protein] C-acyltransferase (decarboxylating), EC 2.3.1.179, 2.3.1.180, 2.3.1.41, 2.3.1.85, 2.3.1.86
   CO(2) + 3-Oxohexanoyl-[acp] + holo-[acyl-carrier protein] <=> carboxyacetyl-[acyl-carrier protein] + Butyryl-[acp]  (intracellular)
   Genes: KPN2242_08530 or KPN2242_11765 or KPN2242_16660
   KEGG R04952

39. Malonyl-CoA:[acyl-carrier-protein] S-malonyltransferase, EC 2.3.1.0, 2.3.1.39, 2.3.1.85, 2.3.1.86
   CoA + carboxyacetyl-[acyl-carrier protein] <=> malonyl-CoA(5-) + holo-[acyl-carrier protein]  (intracellular)
   Genes: KPN2242_08515 or KPN2242_10570
   KEGG R01626

40. Acetyl-CoA:carbon-dioxide ligase (ADP-forming), EC 6.4.1.2
   H(+) + malonyl-CoA(5-) + ADP + phosphate <=> acetyl-CoA(4-) + ATP + bicarbonate  (intracellular)
   Genes: KPN2242_03440 or KPN2242_03770 or KPN2242_16625 or KPN2242_21350 or KPN2242_21355
   KEGG R00742

41. Octanoyl-[acyl-carrier protein]:malonyl-CoA C-acyltransferase(decarboxylating, oxoacyl- and enoyl-reducing), EC 1.3.1.9, 2.3.1.86
   H(+) + NADH(2-) + trans-Oct-2-enoyl-[acp] <=> NAD(+) + octanoyl-[acyl-carrier protein]  (intracellular)
   Genes: KPN2242_11680 or KPN2242_09550
   KEGG R04958

42. R07765, EC 1.3.1.93
   H(+) + NADH(2-) + (2E)-Octadecenoyl-[acp] <=> Octadecanoyl-[acyl-carrier protein] + NAD(+)  (intracellular)
   Genes: KPN2242_09550 or KPN2242_11680
   KEGG R07765

43. Palmitate:CoA ligase (AMP-forming), EC 6.2.1.12, 6.2.1.3
   diphosphate(3-) + AMP + palmitoyl-CoA <=> palmitate + CoA + ATP  (intracellular)
   Genes: KPN2242_14575
   KEGG R01280

Genes: KPN2242_11680, KPN2242_09550, KPN2242_03415, KPN2242_08530, KPN2242_11765, KPN2242_16660, KPN2242_08520, KPN2242_11380, KPN2242_13090, KPN2242_15230, KPN2242_08510, KPN2242_07965, KPN2242_08515, KPN2242_10570, KPN2242_14575, KPN2242_03440, KPN2242_03770, KPN2242_16625, KPN2242_21350, KPN2242_21355

Subsystem: Fatty acid biosynthesis